Cysteine and methionine metabolism in Limosilactobacillus fermentum
Subsystem of Lactobacillus fermentum strain DSM 20055 (Tjmoutinho/Lactobacillus), a genome-scale metabolic model of Limosilactobacillus fermentum. It holds 15 reactions and 15 genes.
The model file names no subsystems; reactions are grouped by the subsystem or pathway that their identifiers have in BiGG, VMH, KEGG or MetaCyc, so a group may be only a fragment of its pathway.

- H2O + 5-Methylthioadenosine <-> Adenine + 5-Methylthio-D-ribose in the cytosol. Methylthioadenosine methylthioribohydrolase (EC 3.2.2.16, 3.2.2.9), encoded by 1613__SBML_DOT(SBML_DOT__peg_._309 and 1613__SBML_DOT(SBML_DOT__peg_._309.
- H2O + S-Adenosyl-homocysteine <-> Adenine + S-Ribosylhomocysteine in the cytosol. S-Adenosyl-L-homocysteine homocysteinylribohydrolase (EC 3.2.2.9), encoded by 1613__SBML_DOT(SBML_DOT__peg_._309 and 1613__SBML_DOT(SBML_DOT__peg_._309.
- Acetyl-CoA + L-Homoserine -> CoA + O-Acetyl-L-homoserine in the cytosol. Acetyl-CoA:L-homoserine O-acetyltransferase (EC 2.3.1.31), encoded by 1613__SBML_DOT(SBML_DOT__peg_._468.
- H2S2O3 + O-Acetyl-L-homoserine + trdrd -> Acetate + H+ + Sulfite + Homocysteine + trdox in the cytosol. O-acetyl-L-homoserine acetate-lyase (L-homocysteine forming), encoded by 1613__SBML_DOT(SBML_DOT__peg_._357.
- L-Cysteine + O-Acetyl-L-homoserine <-> Acetate + H+ + Cystathionine in the cytosol. O-Acetyl-L-homoserine succinate-lyase (adding cysteine) (EC 2.5.1.48), encoded by 1613__SBML_DOT(SBML_DOT__peg_._357.
- S-Adenosyl-L-methionine + Homocysteine <-> S-Adenosyl-homocysteine + L-Methionine + H+ in the cytosol. S-Adenosyl-L-methionine:L-homocysteine S-methyltransferase (EC 2.1.1.10), encoded by 1613__SBML_DOT(SBML_DOT__peg_._346.
- H2O + ATP + L-Methionine -> Phosphate + PPi + S-Adenosyl-L-methionine + H+ in the cytosol. ATP:L-methionine S-adenosyltransferase (EC 2.5.1.6), encoded by 1613__SBML_DOT(SBML_DOT__peg_._1445.
- L-Glutamate + 4-methylthio 2-oxobutyrate <-> 2-Oxoglutarate + L-Methionine in the cytosol. 2-keto-4-methylthiobutyrate transamination (EC 2.6.1.5, 2.6.1.57), encoded by 1613__SBML_DOT(SBML_DOT__peg_._25.
- L-Methionine + Tetrahydrofolate -> Homocysteine + 5-Methyltetrahydrofolate in the cytosol. 5-Methyltetrahydrofolate:L-homocysteine S-methyltransferase (EC 2.1.1.13), no gene assigned.
- H2S + O-Acetyl-L-homoserine -> Acetate + Homocysteine in the cytosol. O-acetyl-L-homoserine:hydrogen sulfide S-(3-amino-3-carboxypropyl)transferase (EC 2.5.1.49, 4.2.99.10), encoded by 1613__SBML_DOT(SBML_DOT__peg_._357.
- NAD + 3-Mercaptolactate <-> NADH + H+ + Mercaptopyruvate in the cytosol. 3-Mercaptolactate:NAD+ oxidoreductase (EC 1.1.1.27), encoded by 1613__SBML_DOT(SBML_DOT__peg_._17 or 1613__SBML_DOT(SBML_DOT__peg_._305 or 1613__SBML_DOT(SBML_DOT__peg_._367.
- Succinyl-CoA + L-Homoserine -> CoA + O-Succinyl-L-homoserine in the cytosol. Succinyl-CoA:L-homoserine O-succinyltransferase (EC 2.3.1.46), encoded by 1613__SBML_DOT(SBML_DOT__peg_._20 or 1613__SBML_DOT(SBML_DOT__peg_._348.
- H2O + O-Succinyl-L-homoserine -> NH3 + Succinate + H+ + 2-Oxobutyrate in the cytosol. O-Succinyl-L-homoserine succinate-lyase (deaminating; 2-oxobutanoate-forming) (EC 2.5.1.48, 4.3.1.-), encoded by 1613__SBML_DOT(SBML_DOT__peg_._357.
- H2S + O-Acetyl-L-serine -> Acetate + L-Cysteine in the cytosol. O3-acetyl-L-serine:hydrogen-sulfide 2-amino-2-carboxyethyltransferase (EC 2.5.1.47, 2.5.1.65), encoded by 1613__SBML_DOT(SBML_DOT__peg_._19.
- H2O + L-Cysteine -> NH3 + Pyruvate + H+ + H2S in the cytosol. L-Cysteine hydrogen-sulfide-lyase (deaminating; pyruvate-forming) (EC 4.1.99.1, 4.4.1.1, 4.4.1.28), encoded by 1613__SBML_DOT(SBML_DOT__peg_._795 or 1613__SBML_DOT(SBML_DOT__peg_._358.

Genes: 1613__SBML_DOT, SBML_DOT__peg_._309, SBML_DOT__peg_._346, SBML_DOT__peg_._19, SBML_DOT__peg_._357, SBML_DOT__peg_._795, SBML_DOT__peg_._358, SBML_DOT__peg_._1445, SBML_DOT__peg_._468, SBML_DOT__peg_._17, SBML_DOT__peg_._305, SBML_DOT__peg_._367, SBML_DOT__peg_._25, SBML_DOT__peg_._20, SBML_DOT__peg_._348